irreversible_cochliobolus_maize_leaf_community (niazchebuet/mazie_CH): Reactions with no subsystem (part 165 of 174)
Organism: an organism or community that the file does not name
3767 reactions and 3447 genes.

3580. NTP phosphohydrolase (fwd) (R02319[m]_FWD)
   Nucleoside Triphosphate + H2O -> NDP + Orthophosphate  (mitochondrion)
   Genes: (GRMZM2G090904 and oy1 and orc1 and GRMZM2G171604 and GRMZM2G038126 and GRMZM5G861603 and GRMZM5G891295 and ndhK) or GRMZM5G836471 or GRMZM2G322506 or GRMZM2G360873 or GRMZM2G026580 or GRMZM2G111462 or GRMZM2G125424 or GRMZM2G327037 or GRMZM2G397785 or GRMZM2G044372 or GRMZM2G004412 or GRMZM5G819919 or GRMZM2G180254 or GRMZM2G180244 or GRMZM2G012465 or GRMZM2G063060 or GRMZM2G361256 or GRMZM2G156388 or GRMZM5G891159 or GRMZM2G040995 or GRMZM2G030051 or GRMZM2G016802 or GRMZM2G077125 or GRMZM2G060045 or GRMZM2G163658 or GRMZM2G451483 or GRMZM5G843537 or GRMZM2G458867 or GRMZM2G158021 or GRMZM5G862931 or GRMZM2G415529 or GRMZM2G163860 or GRMZM2G334162 or GRMZM2G319125 or GRMZM2G032699 or GRMZM2G096812 or GRMZM2G405052 or GRMZM2G029506 or GRMZM2G310144 or GRMZM2G164835 or GRMZM2G301884 or GRMZM2G334584 or GRMZM2G054946 or GRMZM2G133764 or GRMZM2G342327 or GRMZM5G898898 or GRMZM2G067242 or GRMZM5G843192 or GRMZM2G350626 or GRMZM2G478078 or AC233949.1_FGP004 or GRMZM2G139583 or GRMZM2G460396 or GRMZM2G326272 or GRMZM2G107362 or GRMZM2G343139 or GRMZM2G005347 or GRMZM2G039878 or GRMZM2G451792 or GRMZM2G127230 or GRMZM2G449909 or GRMZM2G123544 or GRMZM2G057031 or GRMZM2G004748 or GRMZM2G300258 or GRMZM2G125151 or GRMZM2G171045 or GRMZM2G008369 or GRMZM2G162282 or GRMZM2G402088 or GRMZM5G833207 or GRMZM2G035276 or GRMZM2G116271 or GRMZM2G000614 or GRMZM2G178704 or GRMZM2G047652 or GRMZM2G002626 or GRMZM2G302279 or GRMZM5G874082 or GRMZM2G044724 or GRMZM2G373175 or GRMZM2G118243 or GRMZM2G302233 or GRMZM5G837251 or GRMZM2G095593 or GRMZM2G357683 or GRMZM2G079082 or AC199782.5_FGP001 or GRMZM2G365957 or GRMZM2G388539 or GRMZM2G479018 or GRMZM2G044989 or GRMZM2G142672 or GRMZM2G084181 or GRMZM2G072850 or AC217358.3_FGP009 or AC217358.3_FGP008 or GRMZM2G448523 or GRMZM2G112596 or GRMZM2G036765 or GRMZM2G399212 or GRMZM2G413853 or GRMZM2G113202 or GRMZM2G077068 or GRMZM2G128605 or GRMZM2G315375 or GRMZM2G443525 or GRMZM2G090887 or GRMZM2G303007 or GRMZM2G130121 or GRMZM2G401769 or GRMZM2G136513 or GRMZM2G703490 or lpa1 or GRMZM2G089092 or GRMZM2G351125 or atpB or GRMZM2G437314 or GRMZM2G356817 or rp1 or AC152495.1_FGP003 or AC152495.1_FGP010 or AC152495.1_FGP015 or AC152495.1_FGP017 or GRMZM5G879178 or GRMZM2G069382 or GRMZM2G083246 or GRMZM2G083258 or GRMZM2G143769 or GRMZM2G443939 or GRMZM2G349565 or GRMZM2G003625 or GRMZM2G061742 or GRMZM2G005134 or GRMZM2G014282 or GRMZM2G113093 or GRMZM2G103740 or GRMZM2G081541 or GRMZM2G151944 or GRMZM2G454594 or GRMZM2G084463 or AC203972.3_FGP001 or GRMZM2G117028 or cip1 or GRMZM2G357034 or GRMZM2G032751 or GRMZM2G165757 or GRMZM2G471335 or GRMZM2G333183 or GRMZM2G125947 or GRMZM2G142680 or GRMZM2G098677 or GRMZM2G319138 or GRMZM2G455476 or GRMZM2G123922 or GRMZM2G019621 or GRMZM2G149994 or GRMZM2G164649 or GRMZM2G413774 or AC235534.1_FGP001 or GRMZM2G458283 or GRMZM2G445617 or GRMZM2G148492 or GRMZM2G085236 or GRMZM2G435294 or AC216219.3_FGP006 or GRMZM5G874756 or GRMZM2G081573 or GRMZM2G000371 or GRMZM2G023636 or mrpa3 or AC206266.3_FGP001 or GRMZM2G403151 or GRMZM2G122061 or GRMZM2G475360 or GRMZM2G113203 or GRMZM2G145446 or GRMZM2G041732 or GRMZM2G166889 or GRMZM2G366146 or GRMZM2G076526 or GRMZM2G074037 or GRMZM2G110408 or GRMZM2G097987 or GRMZM2G162968 or GRMZM2G178645 or GRMZM2G168228 or GRMZM2G379964 or GRMZM2G006178 or GRMZM2G131785 or GRMZM2G068479 or GRMZM2G024293 or GRMZM2G481069 or GRMZM2G051138 or GRMZM5G857708 or GRMZM5G881996 or GRMZM2G115633 or GRMZM2G085111 or GRMZM2G146047 or GRMZM2G119345 or GRMZM2G126860 or GRMZM5G893381 or GRMZM2G047949 or IDP88 or GRMZM2G058491 or GRMZM2G142870 or GRMZM2G327032 or GRMZM2G153961 or GRMZM2G082385 or GRMZM2G021331 or GRMZM2G413652 or GRMZM2G158024 or GRMZM2G128748 or GRMZM2G013115 or AC233854.1_FGP002 or GRMZM2G408881 or GRMZM2G147213 or GRMZM2G017603 or GRMZM2G047152 or GRMZM2G021069 or GRMZM2G157564 or GRMZM2G038401 or GRMZM2G162445 or GRMZM2G389118 or AC219006.2_FGP007 or GRMZM2G474658 or GRMZM2G096764 or GRMZM2G175150 or GRMZM5G892675 or GRMZM2G400533 or GRMZM2G361066 or GRMZM2G004040 or GRMZM2G063672 or GRMZM2G115766 or GRMZM2G017305 or GRMZM2G014089 or GRMZM2G058155 or GRMZM2G124876 or GRMZM2G300375 or GRMZM2G700757 or GRMZM2G172829 or GRMZM2G363408 or GRMZM2G143756 or GRMZM2G111511 or GRMZM2G079257 or GRMZM2G037280 or GRMZM2G468132 or GRMZM2G002910 or GRMZM2G018074 or GRMZM2G028129 or GRMZM5G817964 or GRMZM2G139712 or AC204070.3_FGP004 or GRMZM2G364851 or GRMZM2G077361 or GRMZM5G868168 or GRMZM2G048553 or GRMZM2G128434 or GRMZM5G825192 or GRMZM2G479906 or GRMZM2G355523 or GRMZM2G071272 or GRMZM2G095254 or GRMZM5G832772 or GRMZM2G096952 or GRMZM2G040079 or lon1 or GRMZM2G397557 or GRMZM2G028713 or GRMZM2G138230 or GRMZM2G180080 or GRMZM2G057380 or rad51a or GRMZM2G058087 or GRMZM2G439281 or GRMZM2G313553 or GRMZM2G082131 or GRMZM2G079226 or GRMZM5G855311 or GRMZM2G026991 or GRMZM2G055464 or GRMZM2G113056 or GRMZM2G056569 or GRMZM2G099619 or GRMZM2G134749 or GRMZM2G040975 or GRMZM2G175867 or GRMZM2G062638 or GRMZM2G011319 or AC195587.4_FGP004 or GRMZM2G102915 or GRMZM2G126361 or GRMZM2G075584 or GRMZM2G087598 or GRMZM2G168249 or GRMZM2G534116 or GRMZM2G048836 or GRMZM2G032505 or GRMZM5G872041 or GRMZM2G062333 or GRMZM2G036940 or GRMZM2G140587 or roa1 or GRMZM2G060324 or GRMZM2G331833 or GRMZM5G820401 or GRMZM2G101270 or hsp101 or GRMZM2G587327 or GRMZM2G062854 or GRMZM2G445423 or atpB or GRMZM2G175593 or GRMZM2G043453 or GRMZM5G897818 or GRMZM2G072071 or GRMZM2G171961 or GRMZM2G171953 or GRMZM5G819464 or GRMZM2G177314 or GRMZM2G454334 or GRMZM2G440916 or GRMZM2G432480 or GRMZM2G152587 or GRMZM2G381576 or GRMZM2G158136 or GRMZM2G060583 or GRMZM2G034143 or GRMZM2G032267 or GRMZM2G024882 or GRMZM2G128877 or GRMZM2G060561 or GRMZM2G029258 or AC195685.3_FGP001 or GRMZM2G341171 or GRMZM2G011160 or GRMZM2G057622 or GRMZM2G137528 or GRMZM2G106807 or GRMZM2G172230 or GRMZM2G093716 or GRMZM2G157817 or GRMZM2G101791 or GRMZM2G031496 or GRMZM2G072865 or GRMZM2G162529 or GRMZM2G145599 or GRMZM2G116858 or GRMZM2G147430 or GRMZM2G357923 or GRMZM5G844017 or GRMZM2G444034 or GRMZM5G856201 or GRMZM2G403454 or GRMZM2G126292 or GRMZM2G110185 or GRMZM2G075978 or GRMZM2G027282 or GRMZM2G064603 or GRMZM2G171801 or GRMZM2G013890 or GRMZM2G308369 or GRMZM2G415161 or GRMZM2G308860 or GRMZM2G311664 or GRMZM2G013170 or GRMZM2G448282 or GRMZM2G126453 or GRMZM2G421495 or GRMZM2G315264 or GRMZM2G139894 or GRMZM2G441722 or GRMZM2G302160 or GRMZM2G031954 or GRMZM2G070305 or GRMZM2G121776 or AC185254.4_FGP002 or GRMZM2G091478 or GRMZM2G379445 or GRMZM2G103186 or GRMZM2G030128 or GRMZM2G050186 or GRMZM2G157016 or GRMZM2G097190 or GRMZM2G346278 or GRMZM2G161731 or GRMZM2G398755 or GRMZM2G163193 or GRMZM2G066615 or GRMZM2G026024 or GRMZM2G069422 or GRMZM2G143804 or GRMZM2G018947 or GRMZM2G075336 or GRMZM2G450055 or GRMZM2G181359 or GRMZM2G521481 or GRMZM2G083820 or AC190628.4_FGP007 or GRMZM2G158316 or GRMZM5G880361 or GRMZM2G067555 or GRMZM2G005452 or GRMZM2G046024 or GRMZM2G035168 or GRMZM2G035068 or GRMZM2G132403 or GRMZM2G148913 or GRMZM2G053934 or GRMZM2G038588 or GRMZM2G003411 or GRMZM2G474092 or GRMZM2G165817 or GRMZM2G146034 or GRMZM2G421857 or GRMZM2G088258 or GRMZM2G018697 or GRMZM2G169462 or GRMZM2G159307 or GRMZM5G848602 or GRMZM2G305060 or GRMZM2G083763 or GRMZM2G066440 or GRMZM2G303752 or GRMZM2G088834 or GRMZM2G119894 or GRMZM2G091088 or GRMZM2G009464 or GRMZM2G035338 or GRMZM2G112074 or rad51b or GRMZM2G427713 or GRMZM2G163507 or GRMZM2G099978 or GRMZM2G049351 or GRMZM2G074241 or GRMZM2G375807 or GRMZM2G363801 or AC211192.3_FGP003 or GRMZM2G432390 or GRMZM2G058954 or GRMZM2G047851 or GRMZM2G007659 or GRMZM2G359230 or GRMZM2G049877 or GRMZM2G173647 or GRMZM2G136665 or GRMZM2G038953 or gpm464 or GRMZM2G025860 or GRMZM2G113319 or AC233882.1_FGP003 or GRMZM2G041275 or GRMZM5G876520 or GRMZM2G054715 or GRMZM2G156069 or GRMZM2G156158 or GRMZM2G463032 or GRMZM2G123089 or AC155377.1_FGP001 or GRMZM2G458095 or GRMZM5G874955 or GRMZM2G143139 or GRMZM2G094490 or GRMZM2G066101 or GRMZM2G086730 or GRMZM2G344820 or GRMZM2G109618 or GRMZM2G348956 or GRMZM2G084252 or GRMZM2G314171 or GRMZM2G004590 or GRMZM5G851215 or GRMZM2G461593 or GRMZM2G329222 or GRMZM2G407032 or GRMZM2G301387 or GRMZM2G313020 or GRMZM2G463280 or GRMZM2G032218 or GRMZM2G177812 or GRMZM2G062412 or GRMZM2G032602 or GRMZM2G138770 or GRMZM2G177070 or GRMZM2G149567 or GRMZM2G373849 or GRMZM2G001084 or GRMZM2G450496 or GRMZM5G803404 or GRMZM2G167658 or GRMZM2G076474 or GRMZM2G159977 or GRMZM2G109527 or GRMZM2G109547 or GRMZM2G065692 or GRMZM2G003755 or GRMZM2G017334 or GRMZM5G866100 or GRMZM2G017961 or GRMZM2G173186 or AC190788.2_FGP005 or GRMZM2G173162 or atpB or GRMZM2G076730 or GRMZM2G163444 or GRMZM2G480809 or AC235011.1_FGP012 or AC194970.5_FGP009 or GRMZM2G354013 or GRMZM2G379770 or GRMZM2G157621 or GRMZM2G387383 or GRMZM2G116634 or GRMZM2G074496 or GRMZM2G457381 or GRMZM2G105570 or GRMZM2G078013 or GRMZM2G001388 or GRMZM2G052403 or GRMZM2G444560 or GRMZM2G147819 or GRMZM2G018607 or GRMZM2G094664 or GRMZM2G396357 or GRMZM2G367714 or spr1 or GRMZM2G144197 or GRMZM5G813886 or GRMZM2G453111 or GRMZM2G162800 or GRMZM2G093217 or GRMZM2G054332 or GRMZM2G087161 or GRMZM2G104373 or GRMZM2G003984 or GRMZM2G385931 or GRMZM2G033519 or AC209460.3_FGP002 or GRMZM2G032936 or GRMZM2G320325 or GRMZM2G109121 or GRMZM2G042074 or GRMZM2G056944 or AC190740.2_FGP004 or GRMZM2G410479 or GRMZM2G048821 or GRMZM2G065205 or GRMZM2G303010 or GRMZM2G461269 or GRMZM5G893912 or GRMZM2G310947 or AC234203.1_FGP004 or GRMZM2G012453 or GRMZM2G142383 or GRMZM2G020429 or GRMZM2G322748 or GRMZM2G477872 or GRMZM2G448389 or GRMZM2G152457 or GRMZM2G485898 or GRMZM2G142249 or GRMZM2G170982 or GRMZM5G870629 or GRMZM2G150179 or GRMZM2G430675 or GRMZM2G005281 or GRMZM2G146486 or GRMZM2G016602 or GRMZM5G802858 or GRMZM2G060924 or GRMZM2G137321 or GRMZM2G115372 or GRMZM2G135199 or GRMZM2G391815

3581. NTP phosphohydrolase (rev) (R02319[m]_REV)
   NDP + Orthophosphate -> Nucleoside Triphosphate + H2O  (mitochondrion)
   Genes: (GRMZM2G090904 and oy1 and orc1 and GRMZM2G171604 and GRMZM2G038126 and GRMZM5G861603 and GRMZM5G891295 and ndhK) or GRMZM5G836471 or GRMZM2G322506 or GRMZM2G360873 or GRMZM2G026580 or GRMZM2G111462 or GRMZM2G125424 or GRMZM2G327037 or GRMZM2G397785 or GRMZM2G044372 or GRMZM2G004412 or GRMZM5G819919 or GRMZM2G180254 or GRMZM2G180244 or GRMZM2G012465 or GRMZM2G063060 or GRMZM2G361256 or GRMZM2G156388 or GRMZM5G891159 or GRMZM2G040995 or GRMZM2G030051 or GRMZM2G016802 or GRMZM2G077125 or GRMZM2G060045 or GRMZM2G163658 or GRMZM2G451483 or GRMZM5G843537 or GRMZM2G458867 or GRMZM2G158021 or GRMZM5G862931 or GRMZM2G415529 or GRMZM2G163860 or GRMZM2G334162 or GRMZM2G319125 or GRMZM2G032699 or GRMZM2G096812 or GRMZM2G405052 or GRMZM2G029506 or GRMZM2G310144 or GRMZM2G164835 or GRMZM2G301884 or GRMZM2G334584 or GRMZM2G054946 or GRMZM2G133764 or GRMZM2G342327 or GRMZM5G898898 or GRMZM2G067242 or GRMZM5G843192 or GRMZM2G350626 or GRMZM2G478078 or AC233949.1_FGP004 or GRMZM2G139583 or GRMZM2G460396 or GRMZM2G326272 or GRMZM2G107362 or GRMZM2G343139 or GRMZM2G005347 or GRMZM2G039878 or GRMZM2G451792 or GRMZM2G127230 or GRMZM2G449909 or GRMZM2G123544 or GRMZM2G057031 or GRMZM2G004748 or GRMZM2G300258 or GRMZM2G125151 or GRMZM2G171045 or GRMZM2G008369 or GRMZM2G162282 or GRMZM2G402088 or GRMZM5G833207 or GRMZM2G035276 or GRMZM2G116271 or GRMZM2G000614 or GRMZM2G178704 or GRMZM2G047652 or GRMZM2G002626 or GRMZM2G302279 or GRMZM5G874082 or GRMZM2G044724 or GRMZM2G373175 or GRMZM2G118243 or GRMZM2G302233 or GRMZM5G837251 or GRMZM2G095593 or GRMZM2G357683 or GRMZM2G079082 or AC199782.5_FGP001 or GRMZM2G365957 or GRMZM2G388539 or GRMZM2G479018 or GRMZM2G044989 or GRMZM2G142672 or GRMZM2G084181 or GRMZM2G072850 or AC217358.3_FGP009 or AC217358.3_FGP008 or GRMZM2G448523 or GRMZM2G112596 or GRMZM2G036765 or GRMZM2G399212 or GRMZM2G413853 or GRMZM2G113202 or GRMZM2G077068 or GRMZM2G128605 or GRMZM2G315375 or GRMZM2G443525 or GRMZM2G090887 or GRMZM2G303007 or GRMZM2G130121 or GRMZM2G401769 or GRMZM2G136513 or GRMZM2G703490 or lpa1 or GRMZM2G089092 or GRMZM2G351125 or atpB or GRMZM2G437314 or GRMZM2G356817 or rp1 or AC152495.1_FGP003 or AC152495.1_FGP010 or AC152495.1_FGP015 or AC152495.1_FGP017 or GRMZM5G879178 or GRMZM2G069382 or GRMZM2G083246 or GRMZM2G083258 or GRMZM2G143769 or GRMZM2G443939 or GRMZM2G349565 or GRMZM2G003625 or GRMZM2G061742 or GRMZM2G005134 or GRMZM2G014282 or GRMZM2G113093 or GRMZM2G103740 or GRMZM2G081541 or GRMZM2G151944 or GRMZM2G454594 or GRMZM2G084463 or AC203972.3_FGP001 or GRMZM2G117028 or cip1 or GRMZM2G357034 or GRMZM2G032751 or GRMZM2G165757 or GRMZM2G471335 or GRMZM2G333183 or GRMZM2G125947 or GRMZM2G142680 or GRMZM2G098677 or GRMZM2G319138 or GRMZM2G455476 or GRMZM2G123922 or GRMZM2G019621 or GRMZM2G149994 or GRMZM2G164649 or GRMZM2G413774 or AC235534.1_FGP001 or GRMZM2G458283 or GRMZM2G445617 or GRMZM2G148492 or GRMZM2G085236 or GRMZM2G435294 or AC216219.3_FGP006 or GRMZM5G874756 or GRMZM2G081573 or GRMZM2G000371 or GRMZM2G023636 or mrpa3 or AC206266.3_FGP001 or GRMZM2G403151 or GRMZM2G122061 or GRMZM2G475360 or GRMZM2G113203 or GRMZM2G145446 or GRMZM2G041732 or GRMZM2G166889 or GRMZM2G366146 or GRMZM2G076526 or GRMZM2G074037 or GRMZM2G110408 or GRMZM2G097987 or GRMZM2G162968 or GRMZM2G178645 or GRMZM2G168228 or GRMZM2G379964 or GRMZM2G006178 or GRMZM2G131785 or GRMZM2G068479 or GRMZM2G024293 or GRMZM2G481069 or GRMZM2G051138 or GRMZM5G857708 or GRMZM5G881996 or GRMZM2G115633 or GRMZM2G085111 or GRMZM2G146047 or GRMZM2G119345 or GRMZM2G126860 or GRMZM5G893381 or GRMZM2G047949 or IDP88 or GRMZM2G058491 or GRMZM2G142870 or GRMZM2G327032 or GRMZM2G153961 or GRMZM2G082385 or GRMZM2G021331 or GRMZM2G413652 or GRMZM2G158024 or GRMZM2G128748 or GRMZM2G013115 or AC233854.1_FGP002 or GRMZM2G408881 or GRMZM2G147213 or GRMZM2G017603 or GRMZM2G047152 or GRMZM2G021069 or GRMZM2G157564 or GRMZM2G038401 or GRMZM2G162445 or GRMZM2G389118 or AC219006.2_FGP007 or GRMZM2G474658 or GRMZM2G096764 or GRMZM2G175150 or GRMZM5G892675 or GRMZM2G400533 or GRMZM2G361066 or GRMZM2G004040 or GRMZM2G063672 or GRMZM2G115766 or GRMZM2G017305 or GRMZM2G014089 or GRMZM2G058155 or GRMZM2G124876 or GRMZM2G300375 or GRMZM2G700757 or GRMZM2G172829 or GRMZM2G363408 or GRMZM2G143756 or GRMZM2G111511 or GRMZM2G079257 or GRMZM2G037280 or GRMZM2G468132 or GRMZM2G002910 or GRMZM2G018074 or GRMZM2G028129 or GRMZM5G817964 or GRMZM2G139712 or AC204070.3_FGP004 or GRMZM2G364851 or GRMZM2G077361 or GRMZM5G868168 or GRMZM2G048553 or GRMZM2G128434 or GRMZM5G825192 or GRMZM2G479906 or GRMZM2G355523 or GRMZM2G071272 or GRMZM2G095254 or GRMZM5G832772 or GRMZM2G096952 or GRMZM2G040079 or lon1 or GRMZM2G397557 or GRMZM2G028713 or GRMZM2G138230 or GRMZM2G180080 or GRMZM2G057380 or rad51a or GRMZM2G058087 or GRMZM2G439281 or GRMZM2G313553 or GRMZM2G082131 or GRMZM2G079226 or GRMZM5G855311 or GRMZM2G026991 or GRMZM2G055464 or GRMZM2G113056 or GRMZM2G056569 or GRMZM2G099619 or GRMZM2G134749 or GRMZM2G040975 or GRMZM2G175867 or GRMZM2G062638 or GRMZM2G011319 or AC195587.4_FGP004 or GRMZM2G102915 or GRMZM2G126361 or GRMZM2G075584 or GRMZM2G087598 or GRMZM2G168249 or GRMZM2G534116 or GRMZM2G048836 or GRMZM2G032505 or GRMZM5G872041 or GRMZM2G062333 or GRMZM2G036940 or GRMZM2G140587 or roa1 or GRMZM2G060324 or GRMZM2G331833 or GRMZM5G820401 or GRMZM2G101270 or hsp101 or GRMZM2G587327 or GRMZM2G062854 or GRMZM2G445423 or atpB or GRMZM2G175593 or GRMZM2G043453 or GRMZM5G897818 or GRMZM2G072071 or GRMZM2G171961 or GRMZM2G171953 or GRMZM5G819464 or GRMZM2G177314 or GRMZM2G454334 or GRMZM2G440916 or GRMZM2G432480 or GRMZM2G152587 or GRMZM2G381576 or GRMZM2G158136 or GRMZM2G060583 or GRMZM2G034143 or GRMZM2G032267 or GRMZM2G024882 or GRMZM2G128877 or GRMZM2G060561 or GRMZM2G029258 or AC195685.3_FGP001 or GRMZM2G341171 or GRMZM2G011160 or GRMZM2G057622 or GRMZM2G137528 or GRMZM2G106807 or GRMZM2G172230 or GRMZM2G093716 or GRMZM2G157817 or GRMZM2G101791 or GRMZM2G031496 or GRMZM2G072865 or GRMZM2G162529 or GRMZM2G145599 or GRMZM2G116858 or GRMZM2G147430 or GRMZM2G357923 or GRMZM5G844017 or GRMZM2G444034 or GRMZM5G856201 or GRMZM2G403454 or GRMZM2G126292 or GRMZM2G110185 or GRMZM2G075978 or GRMZM2G027282 or GRMZM2G064603 or GRMZM2G171801 or GRMZM2G013890 or GRMZM2G308369 or GRMZM2G415161 or GRMZM2G308860 or GRMZM2G311664 or GRMZM2G013170 or GRMZM2G448282 or GRMZM2G126453 or GRMZM2G421495 or GRMZM2G315264 or GRMZM2G139894 or GRMZM2G441722 or GRMZM2G302160 or GRMZM2G031954 or GRMZM2G070305 or GRMZM2G121776 or AC185254.4_FGP002 or GRMZM2G091478 or GRMZM2G379445 or GRMZM2G103186 or GRMZM2G030128 or GRMZM2G050186 or GRMZM2G157016 or GRMZM2G097190 or GRMZM2G346278 or GRMZM2G161731 or GRMZM2G398755 or GRMZM2G163193 or GRMZM2G066615 or GRMZM2G026024 or GRMZM2G069422 or GRMZM2G143804 or GRMZM2G018947 or GRMZM2G075336 or GRMZM2G450055 or GRMZM2G181359 or GRMZM2G521481 or GRMZM2G083820 or AC190628.4_FGP007 or GRMZM2G158316 or GRMZM5G880361 or GRMZM2G067555 or GRMZM2G005452 or GRMZM2G046024 or GRMZM2G035168 or GRMZM2G035068 or GRMZM2G132403 or GRMZM2G148913 or GRMZM2G053934 or GRMZM2G038588 or GRMZM2G003411 or GRMZM2G474092 or GRMZM2G165817 or GRMZM2G146034 or GRMZM2G421857 or GRMZM2G088258 or GRMZM2G018697 or GRMZM2G169462 or GRMZM2G159307 or GRMZM5G848602 or GRMZM2G305060 or GRMZM2G083763 or GRMZM2G066440 or GRMZM2G303752 or GRMZM2G088834 or GRMZM2G119894 or GRMZM2G091088 or GRMZM2G009464 or GRMZM2G035338 or GRMZM2G112074 or rad51b or GRMZM2G427713 or GRMZM2G163507 or GRMZM2G099978 or GRMZM2G049351 or GRMZM2G074241 or GRMZM2G375807 or GRMZM2G363801 or AC211192.3_FGP003 or GRMZM2G432390 or GRMZM2G058954 or GRMZM2G047851 or GRMZM2G007659 or GRMZM2G359230 or GRMZM2G049877 or GRMZM2G173647 or GRMZM2G136665 or GRMZM2G038953 or gpm464 or GRMZM2G025860 or GRMZM2G113319 or AC233882.1_FGP003 or GRMZM2G041275 or GRMZM5G876520 or GRMZM2G054715 or GRMZM2G156069 or GRMZM2G156158 or GRMZM2G463032 or GRMZM2G123089 or AC155377.1_FGP001 or GRMZM2G458095 or GRMZM5G874955 or GRMZM2G143139 or GRMZM2G094490 or GRMZM2G066101 or GRMZM2G086730 or GRMZM2G344820 or GRMZM2G109618 or GRMZM2G348956 or GRMZM2G084252 or GRMZM2G314171 or GRMZM2G004590 or GRMZM5G851215 or GRMZM2G461593 or GRMZM2G329222 or GRMZM2G407032 or GRMZM2G301387 or GRMZM2G313020 or GRMZM2G463280 or GRMZM2G032218 or GRMZM2G177812 or GRMZM2G062412 or GRMZM2G032602 or GRMZM2G138770 or GRMZM2G177070 or GRMZM2G149567 or GRMZM2G373849 or GRMZM2G001084 or GRMZM2G450496 or GRMZM5G803404 or GRMZM2G167658 or GRMZM2G076474 or GRMZM2G159977 or GRMZM2G109527 or GRMZM2G109547 or GRMZM2G065692 or GRMZM2G003755 or GRMZM2G017334 or GRMZM5G866100 or GRMZM2G017961 or GRMZM2G173186 or AC190788.2_FGP005 or GRMZM2G173162 or atpB or GRMZM2G076730 or GRMZM2G163444 or GRMZM2G480809 or AC235011.1_FGP012 or AC194970.5_FGP009 or GRMZM2G354013 or GRMZM2G379770 or GRMZM2G157621 or GRMZM2G387383 or GRMZM2G116634 or GRMZM2G074496 or GRMZM2G457381 or GRMZM2G105570 or GRMZM2G078013 or GRMZM2G001388 or GRMZM2G052403 or GRMZM2G444560 or GRMZM2G147819 or GRMZM2G018607 or GRMZM2G094664 or GRMZM2G396357 or GRMZM2G367714 or spr1 or GRMZM2G144197 or GRMZM5G813886 or GRMZM2G453111 or GRMZM2G162800 or GRMZM2G093217 or GRMZM2G054332 or GRMZM2G087161 or GRMZM2G104373 or GRMZM2G003984 or GRMZM2G385931 or GRMZM2G033519 or AC209460.3_FGP002 or GRMZM2G032936 or GRMZM2G320325 or GRMZM2G109121 or GRMZM2G042074 or GRMZM2G056944 or AC190740.2_FGP004 or GRMZM2G410479 or GRMZM2G048821 or GRMZM2G065205 or GRMZM2G303010 or GRMZM2G461269 or GRMZM5G893912 or GRMZM2G310947 or AC234203.1_FGP004 or GRMZM2G012453 or GRMZM2G142383 or GRMZM2G020429 or GRMZM2G322748 or GRMZM2G477872 or GRMZM2G448389 or GRMZM2G152457 or GRMZM2G485898 or GRMZM2G142249 or GRMZM2G170982 or GRMZM5G870629 or GRMZM2G150179 or GRMZM2G430675 or GRMZM2G005281 or GRMZM2G146486 or GRMZM2G016602 or GRMZM5G802858 or GRMZM2G060924 or GRMZM2G137321 or GRMZM2G115372 or GRMZM2G135199 or GRMZM2G391815

3582. NTP phosphohydrolase (fwd) (R02319[n]_FWD)
   Nucleoside Triphosphate + H2O -> NDP + Orthophosphate  (nucleus)
   Genes: (GRMZM2G090904 and oy1 and orc1 and GRMZM2G171604 and GRMZM2G038126 and GRMZM5G861603 and GRMZM5G891295 and ndhK) or GRMZM5G836471 or GRMZM2G322506 or GRMZM2G360873 or GRMZM2G026580 or GRMZM2G111462 or GRMZM2G125424 or GRMZM2G327037 or GRMZM2G397785 or GRMZM2G044372 or GRMZM2G004412 or GRMZM5G819919 or GRMZM2G180254 or GRMZM2G180244 or GRMZM2G012465 or GRMZM2G063060 or GRMZM2G361256 or GRMZM2G156388 or GRMZM5G891159 or GRMZM2G040995 or GRMZM2G030051 or GRMZM2G016802 or GRMZM2G077125 or GRMZM2G060045 or GRMZM2G163658 or GRMZM2G451483 or GRMZM5G843537 or GRMZM2G458867 or GRMZM2G158021 or GRMZM5G862931 or GRMZM2G415529 or GRMZM2G163860 or GRMZM2G334162 or GRMZM2G319125 or GRMZM2G032699 or GRMZM2G096812 or GRMZM2G405052 or GRMZM2G029506 or GRMZM2G310144 or GRMZM2G164835 or GRMZM2G301884 or GRMZM2G334584 or GRMZM2G054946 or GRMZM2G133764 or GRMZM2G342327 or GRMZM5G898898 or GRMZM2G067242 or GRMZM5G843192 or GRMZM2G350626 or GRMZM2G478078 or AC233949.1_FGP004 or GRMZM2G139583 or GRMZM2G460396 or GRMZM2G326272 or GRMZM2G107362 or GRMZM2G343139 or GRMZM2G005347 or GRMZM2G039878 or GRMZM2G451792 or GRMZM2G127230 or GRMZM2G449909 or GRMZM2G123544 or GRMZM2G057031 or GRMZM2G004748 or GRMZM2G300258 or GRMZM2G125151 or GRMZM2G171045 or GRMZM2G008369 or GRMZM2G162282 or GRMZM2G402088 or GRMZM5G833207 or GRMZM2G035276 or GRMZM2G116271 or GRMZM2G000614 or GRMZM2G178704 or GRMZM2G047652 or GRMZM2G002626 or GRMZM2G302279 or GRMZM5G874082 or GRMZM2G044724 or GRMZM2G373175 or GRMZM2G118243 or GRMZM2G302233 or GRMZM5G837251 or GRMZM2G095593 or GRMZM2G357683 or GRMZM2G079082 or AC199782.5_FGP001 or GRMZM2G365957 or GRMZM2G388539 or GRMZM2G479018 or GRMZM2G044989 or GRMZM2G142672 or GRMZM2G084181 or GRMZM2G072850 or AC217358.3_FGP009 or AC217358.3_FGP008 or GRMZM2G448523 or GRMZM2G112596 or GRMZM2G036765 or GRMZM2G399212 or GRMZM2G413853 or GRMZM2G113202 or GRMZM2G077068 or GRMZM2G128605 or GRMZM2G315375 or GRMZM2G443525 or GRMZM2G090887 or GRMZM2G303007 or GRMZM2G130121 or GRMZM2G401769 or GRMZM2G136513 or GRMZM2G703490 or lpa1 or GRMZM2G089092 or GRMZM2G351125 or atpB or GRMZM2G437314 or GRMZM2G356817 or rp1 or AC152495.1_FGP003 or AC152495.1_FGP010 or AC152495.1_FGP015 or AC152495.1_FGP017 or GRMZM5G879178 or GRMZM2G069382 or GRMZM2G083246 or GRMZM2G083258 or GRMZM2G143769 or GRMZM2G443939 or GRMZM2G349565 or GRMZM2G003625 or GRMZM2G061742 or GRMZM2G005134 or GRMZM2G014282 or GRMZM2G113093 or GRMZM2G103740 or GRMZM2G081541 or GRMZM2G151944 or GRMZM2G454594 or GRMZM2G084463 or AC203972.3_FGP001 or GRMZM2G117028 or cip1 or GRMZM2G357034 or GRMZM2G032751 or GRMZM2G165757 or GRMZM2G471335 or GRMZM2G333183 or GRMZM2G125947 or GRMZM2G142680 or GRMZM2G098677 or GRMZM2G319138 or GRMZM2G455476 or GRMZM2G123922 or GRMZM2G019621 or GRMZM2G149994 or GRMZM2G164649 or GRMZM2G413774 or AC235534.1_FGP001 or GRMZM2G458283 or GRMZM2G445617 or GRMZM2G148492 or GRMZM2G085236 or GRMZM2G435294 or AC216219.3_FGP006 or GRMZM5G874756 or GRMZM2G081573 or GRMZM2G000371 or GRMZM2G023636 or mrpa3 or AC206266.3_FGP001 or GRMZM2G403151 or GRMZM2G122061 or GRMZM2G475360 or GRMZM2G113203 or GRMZM2G145446 or GRMZM2G041732 or GRMZM2G166889 or GRMZM2G366146 or GRMZM2G076526 or GRMZM2G074037 or GRMZM2G110408 or GRMZM2G097987 or GRMZM2G162968 or GRMZM2G178645 or GRMZM2G168228 or GRMZM2G379964 or GRMZM2G006178 or GRMZM2G131785 or GRMZM2G068479 or GRMZM2G024293 or GRMZM2G481069 or GRMZM2G051138 or GRMZM5G857708 or GRMZM5G881996 or GRMZM2G115633 or GRMZM2G085111 or GRMZM2G146047 or GRMZM2G119345 or GRMZM2G126860 or GRMZM5G893381 or GRMZM2G047949 or IDP88 or GRMZM2G058491 or GRMZM2G142870 or GRMZM2G327032 or GRMZM2G153961 or GRMZM2G082385 or GRMZM2G021331 or GRMZM2G413652 or GRMZM2G158024 or GRMZM2G128748 or GRMZM2G013115 or AC233854.1_FGP002 or GRMZM2G408881 or GRMZM2G147213 or GRMZM2G017603 or GRMZM2G047152 or GRMZM2G021069 or GRMZM2G157564 or GRMZM2G038401 or GRMZM2G162445 or GRMZM2G389118 or AC219006.2_FGP007 or GRMZM2G474658 or GRMZM2G096764 or GRMZM2G175150 or GRMZM5G892675 or GRMZM2G400533 or GRMZM2G361066 or GRMZM2G004040 or GRMZM2G063672 or GRMZM2G115766 or GRMZM2G017305 or GRMZM2G014089 or GRMZM2G058155 or GRMZM2G124876 or GRMZM2G300375 or GRMZM2G700757 or GRMZM2G172829 or GRMZM2G363408 or GRMZM2G143756 or GRMZM2G111511 or GRMZM2G079257 or GRMZM2G037280 or GRMZM2G468132 or GRMZM2G002910 or GRMZM2G018074 or GRMZM2G028129 or GRMZM5G817964 or GRMZM2G139712 or AC204070.3_FGP004 or GRMZM2G364851 or GRMZM2G077361 or GRMZM5G868168 or GRMZM2G048553 or GRMZM2G128434 or GRMZM5G825192 or GRMZM2G479906 or GRMZM2G355523 or GRMZM2G071272 or GRMZM2G095254 or GRMZM5G832772 or GRMZM2G096952 or GRMZM2G040079 or lon1 or GRMZM2G397557 or GRMZM2G028713 or GRMZM2G138230 or GRMZM2G180080 or GRMZM2G057380 or rad51a or GRMZM2G058087 or GRMZM2G439281 or GRMZM2G313553 or GRMZM2G082131 or GRMZM2G079226 or GRMZM5G855311 or GRMZM2G026991 or GRMZM2G055464 or GRMZM2G113056 or GRMZM2G056569 or GRMZM2G099619 or GRMZM2G134749 or GRMZM2G040975 or GRMZM2G175867 or GRMZM2G062638 or GRMZM2G011319 or AC195587.4_FGP004 or GRMZM2G102915 or GRMZM2G126361 or GRMZM2G075584 or GRMZM2G087598 or GRMZM2G168249 or GRMZM2G534116 or GRMZM2G048836 or GRMZM2G032505 or GRMZM5G872041 or GRMZM2G062333 or GRMZM2G036940 or GRMZM2G140587 or roa1 or GRMZM2G060324 or GRMZM2G331833 or GRMZM5G820401 or GRMZM2G101270 or hsp101 or GRMZM2G587327 or GRMZM2G062854 or GRMZM2G445423 or atpB or GRMZM2G175593 or GRMZM2G043453 or GRMZM5G897818 or GRMZM2G072071 or GRMZM2G171961 or GRMZM2G171953 or GRMZM5G819464 or GRMZM2G177314 or GRMZM2G454334 or GRMZM2G440916 or GRMZM2G432480 or GRMZM2G152587 or GRMZM2G381576 or GRMZM2G158136 or GRMZM2G060583 or GRMZM2G034143 or GRMZM2G032267 or GRMZM2G024882 or GRMZM2G128877 or GRMZM2G060561 or GRMZM2G029258 or AC195685.3_FGP001 or GRMZM2G341171 or GRMZM2G011160 or GRMZM2G057622 or GRMZM2G137528 or GRMZM2G106807 or GRMZM2G172230 or GRMZM2G093716 or GRMZM2G157817 or GRMZM2G101791 or GRMZM2G031496 or GRMZM2G072865 or GRMZM2G162529 or GRMZM2G145599 or GRMZM2G116858 or GRMZM2G147430 or GRMZM2G357923 or GRMZM5G844017 or GRMZM2G444034 or GRMZM5G856201 or GRMZM2G403454 or GRMZM2G126292 or GRMZM2G110185 or GRMZM2G075978 or GRMZM2G027282 or GRMZM2G064603 or GRMZM2G171801 or GRMZM2G013890 or GRMZM2G308369 or GRMZM2G415161 or GRMZM2G308860 or GRMZM2G311664 or GRMZM2G013170 or GRMZM2G448282 or GRMZM2G126453 or GRMZM2G421495 or GRMZM2G315264 or GRMZM2G139894 or GRMZM2G441722 or GRMZM2G302160 or GRMZM2G031954 or GRMZM2G070305 or GRMZM2G121776 or AC185254.4_FGP002 or GRMZM2G091478 or GRMZM2G379445 or GRMZM2G103186 or GRMZM2G030128 or GRMZM2G050186 or GRMZM2G157016 or GRMZM2G097190 or GRMZM2G346278 or GRMZM2G161731 or GRMZM2G398755 or GRMZM2G163193 or GRMZM2G066615 or GRMZM2G026024 or GRMZM2G069422 or GRMZM2G143804 or GRMZM2G018947 or GRMZM2G075336 or GRMZM2G450055 or GRMZM2G181359 or GRMZM2G521481 or GRMZM2G083820 or AC190628.4_FGP007 or GRMZM2G158316 or GRMZM5G880361 or GRMZM2G067555 or GRMZM2G005452 or GRMZM2G046024 or GRMZM2G035168 or GRMZM2G035068 or GRMZM2G132403 or GRMZM2G148913 or GRMZM2G053934 or GRMZM2G038588 or GRMZM2G003411 or GRMZM2G474092 or GRMZM2G165817 or GRMZM2G146034 or GRMZM2G421857 or GRMZM2G088258 or GRMZM2G018697 or GRMZM2G169462 or GRMZM2G159307 or GRMZM5G848602 or GRMZM2G305060 or GRMZM2G083763 or GRMZM2G066440 or GRMZM2G303752 or GRMZM2G088834 or GRMZM2G119894 or GRMZM2G091088 or GRMZM2G009464 or GRMZM2G035338 or GRMZM2G112074 or rad51b or GRMZM2G427713 or GRMZM2G163507 or GRMZM2G099978 or GRMZM2G049351 or GRMZM2G074241 or GRMZM2G375807 or GRMZM2G363801 or AC211192.3_FGP003 or GRMZM2G432390 or GRMZM2G058954 or GRMZM2G047851 or GRMZM2G007659 or GRMZM2G359230 or GRMZM2G049877 or GRMZM2G173647 or GRMZM2G136665 or GRMZM2G038953 or gpm464 or GRMZM2G025860 or GRMZM2G113319 or AC233882.1_FGP003 or GRMZM2G041275 or GRMZM5G876520 or GRMZM2G054715 or GRMZM2G156069 or GRMZM2G156158 or GRMZM2G463032 or GRMZM2G123089 or AC155377.1_FGP001 or GRMZM2G458095 or GRMZM5G874955 or GRMZM2G143139 or GRMZM2G094490 or GRMZM2G066101 or GRMZM2G086730 or GRMZM2G344820 or GRMZM2G109618 or GRMZM2G348956 or GRMZM2G084252 or GRMZM2G314171 or GRMZM2G004590 or GRMZM5G851215 or GRMZM2G461593 or GRMZM2G329222 or GRMZM2G407032 or GRMZM2G301387 or GRMZM2G313020 or GRMZM2G463280 or GRMZM2G032218 or GRMZM2G177812 or GRMZM2G062412 or GRMZM2G032602 or GRMZM2G138770 or GRMZM2G177070 or GRMZM2G149567 or GRMZM2G373849 or GRMZM2G001084 or GRMZM2G450496 or GRMZM5G803404 or GRMZM2G167658 or GRMZM2G076474 or GRMZM2G159977 or GRMZM2G109527 or GRMZM2G109547 or GRMZM2G065692 or GRMZM2G003755 or GRMZM2G017334 or GRMZM5G866100 or GRMZM2G017961 or GRMZM2G173186 or AC190788.2_FGP005 or GRMZM2G173162 or atpB or GRMZM2G076730 or GRMZM2G163444 or GRMZM2G480809 or AC235011.1_FGP012 or AC194970.5_FGP009 or GRMZM2G354013 or GRMZM2G379770 or GRMZM2G157621 or GRMZM2G387383 or GRMZM2G116634 or GRMZM2G074496 or GRMZM2G457381 or GRMZM2G105570 or GRMZM2G078013 or GRMZM2G001388 or GRMZM2G052403 or GRMZM2G444560 or GRMZM2G147819 or GRMZM2G018607 or GRMZM2G094664 or GRMZM2G396357 or GRMZM2G367714 or spr1 or GRMZM2G144197 or GRMZM5G813886 or GRMZM2G453111 or GRMZM2G162800 or GRMZM2G093217 or GRMZM2G054332 or GRMZM2G087161 or GRMZM2G104373 or GRMZM2G003984 or GRMZM2G385931 or GRMZM2G033519 or AC209460.3_FGP002 or GRMZM2G032936 or GRMZM2G320325 or GRMZM2G109121 or GRMZM2G042074 or GRMZM2G056944 or AC190740.2_FGP004 or GRMZM2G410479 or GRMZM2G048821 or GRMZM2G065205 or GRMZM2G303010 or GRMZM2G461269 or GRMZM5G893912 or GRMZM2G310947 or AC234203.1_FGP004 or GRMZM2G012453 or GRMZM2G142383 or GRMZM2G020429 or GRMZM2G322748 or GRMZM2G477872 or GRMZM2G448389 or GRMZM2G152457 or GRMZM2G485898 or GRMZM2G142249 or GRMZM2G170982 or GRMZM5G870629 or GRMZM2G150179 or GRMZM2G430675 or GRMZM2G005281 or GRMZM2G146486 or GRMZM2G016602 or GRMZM5G802858 or GRMZM2G060924 or GRMZM2G137321 or GRMZM2G115372 or GRMZM2G135199 or GRMZM2G391815